Reactions with no subsystem in an organism or community that the file does not name (part 2 of 4)
Subsystem of HOT1A3_Union_nogap_model_SEED_model (wosnat/HOT1A3-model), a genome-scale metabolic model of an organism or community that the file does not name. It holds 663 reactions and 541 genes.

163. Phosphatidylglycerol synthase (n-C18:0), EC 2.7.8.5
   Glycerol-3-phosphate + CDP-1,2-dioctadecanoylglycerol <-> CMP + Phosphatidylglycerophosphate dioctadecanoyl  (cytosol_0)
   Genes: ACZ81_RS10490

164. phosphatidylglycerol phosphate phosphatase (n-C18:0), EC 3.1.3.27
   H2O + Phosphatidylglycerophosphate dioctadecanoyl -> Phosphate + H+ + Phosphatidylglycerol dioctadecanoyl  (cytosol_0)
   Genes: ACZ81_RS13010

165. 13-methyl-tetra-decanoyl-ACP:[acyl-carrier-protein] transferase, EC 2.3.1.0
   CoA + 2 H+ + 13-methyl-tetra-decanoyl-ACP <-> fa3coa + ACP  (cytosol_0)
   Genes: ACZ81_RS08560

166. isopentadecanoyl-glycerol-3-phosphate O-acyltransferase, EC 2.3.1.15
   Glycerol-3-phosphate + fa3coa -> CoA + 1-isopentadecanoyl-sn-glycerol 3-phosphate  (cytosol_0)
   Genes: ACZ81_RS19590 or ACZ81_RS03290

167. isopentadecanoyl-1-acylglycerol-3-phosphate O-acyltransferase, EC 2.3.1.51
   fa3coa + 1-isopentadecanoyl-sn-glycerol 3-phosphate -> CoA + H+ + 1,2-diisopentadecanoyl-sn-glycerol 3-phosphate  (cytosol_0)
   Genes: ACZ81_RS15575

168. isopentadecanoyl-Diacylglycerol kinase, EC 2.7.1.107
   ATP + 1,2-Diisopentadecanoyl-sn-glycerol <-> ADP + 1,2-diisopentadecanoyl-sn-glycerol 3-phosphate  (cytosol_0)
   Genes: ACZ81_RS03960 or ACZ81_RS10335

169. isopentadecanoyl-phosphatidate cytidylyltransferase, EC 2.7.7.41
   CTP + 1,2-diisopentadecanoyl-sn-glycerol 3-phosphate -> PPi + H+ + CDP-1,2-diisopentadecanoylglycerol  (cytosol_0)
   Genes: ACZ81_RS04855

170. isopentadecanoyl-CDPdiacylglycerol-serine O-phosphatidyltransferase, EC 2.7.8.8
   L-Serine + CDP-1,2-diisopentadecanoylglycerol -> CMP + 2 H+ + Diisopentadecanoylphosphatidylserine  (cytosol_0)
   Genes: ACZ81_RS12875

171. isopentadecanoyl-phosphatidylserine decarboxylase, EC 4.1.1.65
   2 H+ + Diisopentadecanoylphosphatidylserine -> CO2 + Diisopentadecanoylphosphatidylethanolamine  (cytosol_0)
   Genes: ACZ81_RS02180

172. 2-methylbutanoyl-CoA:[acyl-carrier-protein] transferase, EC 2.3.1.0
   2-Methylbutyryl-CoA + ACP <-> CoA + H+ + 2-methylbutyryl-ACP  (cytosol_0)
   Genes: ACZ81_RS08560

173. 4-methyl-3-oxo-hexanoyl-ACP:malonyl-[acyl-carrier-protein] C-acyltransferase (decarboxylating), EC 2.3.1.0
   Malonyl-acyl-carrierprotein- + 2-methylbutyryl-ACP -> CO2 + ACP + 4-methyl-3-oxo-hexanoyl-ACP  (cytosol_0)
   Genes: ACZ81_RS08555 or ACZ81_RS08575 or ACZ81_RS05115

174. 2-methylpropionyl-CoA:[acyl-carrier-protein] transferase, EC 2.3.1.0
   Isobutyryl-CoA + ACP <-> CoA + H+ + isobutyryl-ACP  (cytosol_0)
   Genes: ACZ81_RS08560

175. 2-methylpropionyl-ACP:malonyl-[acyl-carrier-protein] C-acyltransferase (decarboxylating), EC 2.3.1.0
   Malonyl-acyl-carrierprotein- + isobutyryl-ACP -> CO2 + ACP + 4-methyl-3-oxo-pentanoyl-ACP  (cytosol_0)
   Genes: ACZ81_RS08555 or ACZ81_RS08575 or ACZ81_RS05115

176. 14-methyl-hexa-decanoyl-ACP:[acyl-carrier-protein] transferase, EC 2.3.1.0
   CoA + 2 H+ + 14-methyl-hexa-decanoyl-ACP <-> fa12coa + ACP  (cytosol_0)
   Genes: ACZ81_RS08560

177. anteisoheptadecanoyl-1-acylglycerol-3-phosphate O-acyltransferase, EC 2.3.1.51
   fa12coa + 1-anteisoheptadecanoyl-sn-glycerol 3-phosphate -> CoA + H+ + 1,2-dianteisoheptadecanoyl-sn-glycerol 3-phosphate  (cytosol_0)
   Genes: ACZ81_RS15575

178. anteisoheptadecanoyl-Diacylglycerol kinase, EC 2.7.1.107
   ATP + 1,2-Dianteisoheptadecanoyl-sn-glycerol <-> ADP + 1,2-dianteisoheptadecanoyl-sn-glycerol 3-phosphate  (cytosol_0)
   Genes: ACZ81_RS03960 or ACZ81_RS10335

179. anteisoheptadecanoyl-phosphatidate cytidylyltransferase, EC 2.7.7.41
   CTP + 1,2-dianteisoheptadecanoyl-sn-glycerol 3-phosphate -> PPi + H+ + CDP-1,2-dianteisoheptadecanoylglycerol  (cytosol_0)
   Genes: ACZ81_RS04855

180. anteisoheptadecanoyl-CDPdiacylglycerol-serine O-phosphatidyltransferase, EC 2.7.8.8
   L-Serine + CDP-1,2-dianteisoheptadecanoylglycerol -> CMP + 2 H+ + Dianteisoheptadecanoylphosphatidylserine  (cytosol_0)
   Genes: ACZ81_RS12875

181. anteisoheptadecanoyl-phosphatidylserine decarboxylase, EC 4.1.1.65
   2 H+ + Dianteisoheptadecanoylphosphatidylserine -> CO2 + Dianteisoheptadecanoylphosphatidylethanolamine  (cytosol_0)
   Genes: ACZ81_RS02180

182. anteisoheptadecanoyl-CDPdiacylglycerol:sn-glycerol-3-phosphate 3-phosphatidyltransferase, EC 2.7.8.5
   Glycerol-3-phosphate + CDP-1,2-dianteisoheptadecanoylglycerol <-> CMP + Dianteisoheptadecanoylphosphatidylglycerophosphate  (cytosol_0)
   Genes: ACZ81_RS10490

183. anteisoheptadecanoyl-Phosphatidylglycerophosphate phosphohydrolase, EC 3.1.3.27
   H2O + Dianteisoheptadecanoylphosphatidylglycerophosphate -> Phosphate + H+ + Dianteisoheptadecanoylphosphatidylglycerol  (cytosol_0)
   Genes: ACZ81_RS13010

184. anteisoheptadecanoyl-glycerol-3-phosphate O-acyltransferase, EC 2.3.1.15
   Glycerol-3-phosphate + fa12coa -> CoA + 1-anteisoheptadecanoyl-sn-glycerol 3-phosphate  (cytosol_0)
   Genes: ACZ81_RS19590 or ACZ81_RS03290

185. laurate acyl carrier protein ligase, EC 6.2.1.20
   ATP + ddca + ACP -> PPi + AMP + H+ + Dodecanoyl-ACP  (cytosol_0)
   Genes: ACZ81_RS05120 or ACZ81_RS08570

186. 1-tetradecanoyl-sn-glycerol 3-phosphate O-acyltransferase (n-C12:0), EC 2.3.1.51
   H+ + Dodecanoyl-ACP + 1-dodecanoyl-sn-glycerol 3-phosphate -> ACP + 1,2-didodecanoyl-sn-glycerol 3-phosphate  (cytosol_0)
   Genes: ACZ81_RS15575

187. 12-methyl-tetra-decanoyl-ACP:[acyl-carrier-protein] transferase, EC 2.3.1.0
   CoA + 2 H+ + 12-methyl-tetra-decanoyl-ACP <-> fa4coa + ACP  (cytosol_0)
   Genes: ACZ81_RS08560

188. 12-methyl-tridecanoyl-ACP:[acyl-carrier-protein] transferase, EC 2.3.1.0
   CoA + 2 H+ + 12-methyl-tridecanoyl-ACP <-> fa1coa + ACP  (cytosol_0)
   Genes: ACZ81_RS08560

189. isotetradecanoyl-1-acylglycerol-3-phosphate O-acyltransferase, EC 2.3.1.51
   fa1coa + 1-isotetradecanoyl-sn-glycerol 3-phosphate -> CoA + H+ + 1,2-diisotetradecanoyl-sn-glycerol 3-phosphate  (cytosol_0)
   Genes: ACZ81_RS15575

190. isotetradecanoyl-phosphatidate cytidylyltransferase, EC 2.7.7.41
   CTP + 1,2-diisotetradecanoyl-sn-glycerol 3-phosphate -> PPi + H+ + CDP-1,2-diisotetradecanoylglycerol  (cytosol_0)
   Genes: ACZ81_RS04855

191. isotetradecanoyl-CDPdiacylglycerol-serine O-phosphatidyltransferase, EC 2.7.8.8
   L-Serine + CDP-1,2-diisotetradecanoylglycerol -> CMP + 2 H+ + Diisotetradecanoylphosphatidylserine  (cytosol_0)
   Genes: ACZ81_RS12875

192. isotetradecanoyl-phosphatidylserine decarboxylase, EC 4.1.1.65
   2 H+ + Diisotetradecanoylphosphatidylserine -> CO2 + Diisotetradecanoylphosphatidylethanolamine  (cytosol_0)
   Genes: ACZ81_RS02180

193. isotetradecanoyl-CDPdiacylglycerol:sn-glycerol-3-phosphate 3-phosphatidyltransferase, EC 2.7.8.5
   Glycerol-3-phosphate + CDP-1,2-diisotetradecanoylglycerol <-> CMP + Diisotetradecanoylphosphatidylglycerophosphate  (cytosol_0)
   Genes: ACZ81_RS10490

194. isotetradecanoyl-Phosphatidylglycerophosphate phosphohydrolase, EC 3.1.3.27
   H2O + Diisotetradecanoylphosphatidylglycerophosphate -> Phosphate + H+ + Diisotetradecanoylphosphatidylglycerol  (cytosol_0)
   Genes: ACZ81_RS13010

195. isotetradecanoyl-Diacylglycerol kinase, EC 2.7.1.107
   ATP + 1,2-Diisotetradecanoyl-sn-glycerol <-> ADP + 1,2-diisotetradecanoyl-sn-glycerol 3-phosphate  (cytosol_0)
   Genes: ACZ81_RS10335 or ACZ81_RS03960

196. isotetradecanoyl-glycerol-3-phosphate O-acyltransferase, EC 2.3.1.15
   Glycerol-3-phosphate + fa1coa -> CoA + 1-isotetradecanoyl-sn-glycerol 3-phosphate  (cytosol_0)
   Genes: ACZ81_RS19590 or ACZ81_RS03290

197. 15-methyl-hexa-decanoyl-ACP:[acyl-carrier-protein] transferase, EC 2.3.1.0
   CoA + 2 H+ + 15-methyl-hexa-decanoyl-ACP <-> fa11coa + ACP  (cytosol_0)
   Genes: ACZ81_RS08560

198. acyl-[acyl-carrier-protein] synthetase  (n-C14:1), EC 6.2.1.20
   ATP + ACP + tetradecenoate -> PPi + AMP + 2 H+ + Tetradecenoyl-ACP  (cytosol_0)
   Genes: ACZ81_RS08570 or ACZ81_RS05120

199. 1-tetradec-7-enoyl-sn-glycerol 3-phosphate O-acyltransferase (n-C14:1), EC 2.3.1.51
   H+ + Tetradecenoyl-ACP + 1-tetradec-7-enoyl-sn-glycerol 3-phosphate -> ACP + 1,2-ditetradec-7-enoyl-sn-glycerol 3-phosphate  (cytosol_0)
   Genes: ACZ81_RS15575

200. 14-methyl-pentadecanoyl-ACP:[acyl-carrier-protein] transferase, EC 2.3.1.0
   CoA + 2 H+ + 14-methyl-pentadecanoyl-ACP <-> fa6coa + ACP  (cytosol_0)
   Genes: ACZ81_RS08560

201. isohexadecanoyl-1-acylglycerol-3-phosphate O-acyltransferase, EC 2.3.1.51
   fa6coa + 1-isohexadecanoyl-sn-glycerol 3-phosphate -> CoA + H+ + 1,2-diisohexadecanoyl-sn-glycerol 3-phosphate  (cytosol_0)
   Genes: ACZ81_RS15575

202. isohexadecanoyl-phosphatidate cytidylyltransferase, EC 2.7.7.41
   CTP + 1,2-diisohexadecanoyl-sn-glycerol 3-phosphate -> PPi + H+ + CDP-1,2-diisohexadecanoylglycerol  (cytosol_0)
   Genes: ACZ81_RS04855

203. isohexadecanoyl-CDPdiacylglycerol-serine O-phosphatidyltransferase, EC 2.7.8.8
   L-Serine + CDP-1,2-diisohexadecanoylglycerol -> CMP + 2 H+ + Diisohexadecanoylphosphatidylserine  (cytosol_0)
   Genes: ACZ81_RS12875

204. isohexadecanoyl-phosphatidylserine decarboxylase, EC 4.1.1.65
   2 H+ + Diisohexadecanoylphosphatidylserine -> CO2 + Diisohexadecanoylphosphatidylethanolamine  (cytosol_0)
   Genes: ACZ81_RS02180

205. isohexadecanoyl-CDPdiacylglycerol:sn-glycerol-3-phosphate 3-phosphatidyltransferase, EC 2.7.8.5
   Glycerol-3-phosphate + CDP-1,2-diisohexadecanoylglycerol <-> CMP + Diisohexadecanoylphosphatidylglycerophosphate  (cytosol_0)
   Genes: ACZ81_RS10490

206. isohexadecanoyl-Phosphatidylglycerophosphate phosphohydrolase, EC 3.1.3.27
   H2O + Diisohexadecanoylphosphatidylglycerophosphate -> Phosphate + H+ + Diisohexadecanoylphosphatidylglycerol  (cytosol_0)
   Genes: ACZ81_RS13010

207. isohexadecanoyl-glycerol-3-phosphate O-acyltransferase, EC 2.3.1.15
   Glycerol-3-phosphate + fa6coa -> CoA + 1-isohexadecanoyl-sn-glycerol 3-phosphate  (cytosol_0)
   Genes: ACZ81_RS19590 or ACZ81_RS03290

208. 3-methylbutanoyl-CoA:[acyl-carrier-protein] transferase, EC 2.3.1.0
   Isovaleryl-CoA + ACP <-> CoA + H+ + isovaleryl-ACP  (cytosol_0)
   Genes: ACZ81_RS08560

209. 3-methylbutanoyl-ACP:malonyl-[acyl-carrier-protein] C-acyltransferase (decarboxylating), EC 2.3.1.0
   Malonyl-acyl-carrierprotein- + isovaleryl-ACP -> CO2 + ACP + 5-methyl-3-oxo-hexanoyl-ACP  (cytosol_0)
   Genes: ACZ81_RS08575 or ACZ81_RS05115 or ACZ81_RS08555

210. CDP-diacylglycerol synthetase (n-C14:1), EC 2.7.7.41
   CTP + 1,2-ditetradec-7-enoyl-sn-glycerol 3-phosphate -> PPi + H+ + CDP-1,2-ditetradec-7-enoylglycerol  (cytosol_0)
   Genes: ACZ81_RS04855

211. Phosphatidylglycerol synthase (n-C14:1), EC 2.7.8.5
   Glycerol-3-phosphate + CDP-1,2-ditetradec-7-enoylglycerol <-> CMP + Phosphatidylglycerophosphate ditetradec-7-enoyl  (cytosol_0)
   Genes: ACZ81_RS10490

212. phosphatidylglycerol phosphate phosphatase (n-C14:1), EC 3.1.3.27
   H2O + Phosphatidylglycerophosphate ditetradec-7-enoyl -> Phosphate + H+ + Phosphatidylglycerol ditetradec-7-enoyl  (cytosol_0)
   Genes: ACZ81_RS13010

213. Phosphatidylserine syntase (n-C14:1), EC 2.7.8.8
   L-Serine + CDP-1,2-ditetradec-7-enoylglycerol -> CMP + 2 H+ + phosphatidylserine ditetradec-7-enoyl  (cytosol_0)
   Genes: ACZ81_RS12875

214. Phosphatidylserine decarboxylase (n-C14:1), EC 4.1.1.65
   2 H+ + phosphatidylserine ditetradec-7-enoyl -> CO2 + phosphatidylethanolamine ditetradec-7-enoyl  (cytosol_0)
   Genes: ACZ81_RS02180

215. glycerol-3-phosphate acyltransferase (C14:1), EC 2.3.1.15
   2 H+ + Glycerol-3-phosphate + Tetradecenoyl-ACP -> ACP + 1-tetradec-7-enoyl-sn-glycerol 3-phosphate  (cytosol_0)
   Genes: ACZ81_RS19590 or ACZ81_RS05120 or ACZ81_RS03290 or ACZ81_RS08570

216. Lysophospholipase L1 (2-acylglycerophosphotidate, n-C14:1) (periplasm), EC 3.1.1.5
   H2O + 1-tetradec-7-enoyl-sn-glycerol 3-phosphate -> 2 H+ + Glycerol-3-phosphate + tetradecenoate  (cytosol_0)
   Genes: ACZ81_RS02100 or ACZ81_RS06225 or ACZ81_RS14850

217. Phosphatidylglycerol synthase (n-C18:1), EC 2.7.8.5
   Glycerol-3-phosphate + CDP-1,2-dioctadec-11-enoylglycerol <-> CMP + Phosphatidylglycerophosphate dioctadec-11-enoyl  (cytosol_0)
   Genes: ACZ81_RS10490

218. phosphatidylglycerol phosphate phosphatase (n-C18:1), EC 3.1.3.27
   H2O + Phosphatidylglycerophosphate dioctadec-11-enoyl -> Phosphate + H+ + Phosphatidylglycerol dioctadec-11-enoyl  (cytosol_0)
   Genes: ACZ81_RS13010

219. cyclopropane fatty acid synthase (Phosphatidylglycerol, n-C18:0), EC 2.1.1.79
   2 S-Adenosyl-L-methionine + Phosphatidylglycerol dioctadec-11-enoyl <-> 2 S-Adenosyl-homocysteine + 2 H+ + cyclopropane phosphatidylglycerol dioctadec-11,12-cyclo-anoyl  (cytosol_0)
   Genes: ACZ81_RS12975

220. S-Adenosyl-L-methionine:tRNA (uracil-5-)-methyltransferase, EC 2.1.1.35
   S-Adenosyl-L-methionine + tRNA uridine <-> S-Adenosyl-homocysteine + H+ + tRNA containing thymine  (cytosol_0)
   Genes: ACZ81_RS16240

221. S Adenosyl L methionine Anhalonidine O methyltransferase, EC 2.1.1.-
   S-Adenosyl-L-methionine + Anhalonidine <-> S-Adenosyl-homocysteine + H+ + Anhalonine  (cytosol_0)
   Genes: ACZ81_RS08365 or ACZ81_RS13490

222. S-Adenosyl-L-methionine:tRNA (guanine-N1-)-methyltransferase
   S-Adenosyl-L-methionine + tRNA guanine <-> S-Adenosyl-homocysteine + H+ + tRNA containing N1-methylguanine  (cytosol_0)
   Genes: ACZ81_RS06265

223. S-Adenosyl-L-methionine:tRNA (guanosine-2'-O-)-methyltransferase, EC 2.1.1.34
   S-Adenosyl-L-methionine + tRNA guanine <-> S-Adenosyl-homocysteine + H+ + tRNA containing 2'-O-methylguanosine  (cytosol_0)
   Genes: ACZ81_RS00555

224. S Adenosyl L methionine unsaturated phospholipid methyltransferase cyclizing, EC 2.1.1.79
   S-Adenosyl-L-methionine + Phospholipid olefinic fatty acid <-> S-Adenosyl-homocysteine + H+ + Phospholipid cyclopropane fatty acid  (cytosol_0)
   Genes: ACZ81_RS12975

225. S-Adenosyl-L-methionine:protein-L-glutamate O-methyltransferase, EC 2.1.1.80
   S-Adenosyl-L-methionine + Protein glutamate <-> S-Adenosyl-homocysteine + Protein glutamate methyl ester  (cytosol_0)
   Genes: ACZ81_RS04990 or ACZ81_RS01475 or ACZ81_RS01430

226. S-Adenosyl-L-methionine:protein-L-isoaspartate O-methyltransferase, EC 2.1.1.77
   S-Adenosyl-L-methionine + Protein L-isoaspartate <-> S-Adenosyl-homocysteine + Protein L-isoaspartate methyl ester  (cytosol_0)
   Genes: ACZ81_RS02730

227. cyclopropane fatty acid synthase (Phosphatidylethanolamine, n-C18:0), EC 2.1.1.79
   2 S-Adenosyl-L-methionine + phosphatidylethanolamine dioctadec-11-enoyl <-> 2 S-Adenosyl-homocysteine + 3 H+ + cyclopropane phosphatidylethanolamine dioctadec-11,12-cyclo-anoyl  (cytosol_0)
   Genes: ACZ81_RS12975

228. cyclopropane fatty acid synthase (Phosphatidylethanolamine, n-C16:0), EC 2.1.1.79
   2 S-Adenosyl-L-methionine + phosphatidylethanolamine dihexadec-9enoyl <-> 2 S-Adenosyl-homocysteine + 3 H+ + cyclopropane phosphatidylethanolamine dihexadec-9,10-cyclo-anoyl  (cytosol_0)
   Genes: ACZ81_RS12975

229. S Adenosyl L methionine 2 3 carboxy 3 aminopropyl L histidine methyltransferase, EC 2.1.1.98
   S-Adenosyl-L-methionine + 2-(3-Carboxy-3-aminopropyl)-L-histidine <-> S-Adenosyl-homocysteine + H+ + 2-[3-Carboxy-3-(methylammonio)propyl]-L-histidine  (cytosol_0)
   Genes: ACZ81_RS11825

230. rxn03389, EC 2.1.1.-
   S-Adenosyl-L-methionine + 2-Hexaprenyl-6-hydroxyphenol <-> S-Adenosyl-homocysteine + H+ + 2-Hexaprenyl-6-methoxyphenol  (cytosol_0)
   Genes: ACZ81_RS08365 or ACZ81_RS13490

231. S Adenosyl L methionine myelin basic protein arginine Nw methyltransferase, EC 2.1.1.126
   S-Adenosyl-L-methionine + [Myelin basic protein]-arginine <-> S-Adenosyl-homocysteine + H+ + [Myelin basic protein]-N(omega)-methylarginine  (cytosol_0)
   Genes: ACZ81_RS11435 or ACZ81_RS05315

232. S-Adenosyl-L-methionine:tRNA (uracil-5-)-methyltransferase, EC 2.1.1.35
   S-Adenosyl-L-methionine + tRNA UpsiC <-> S-Adenosyl-homocysteine + H+ + tRNA TpsiC  (cytosol_0)
   Genes: ACZ81_RS16240

233. rxn06285, EC 2.1.1.72
   S-Adenosyl-L-methionine + DNA adenine <-> S-Adenosyl-homocysteine + H+ + DNA 6-methylaminopurine  (cytosol_0)
   Genes: ACZ81_RS07595 or ACZ81_RS01945

234. S-Adenosyl-L-methionine:tRNA (guanine-N7-)-methyltransferase, EC 2.1.1.33
   S-Adenosyl-L-methionine + tRNA guanine <-> S-Adenosyl-homocysteine + tRNA containing N7-methylguanine  (cytosol_0)
   Genes: ACZ81_RS17845 or ACZ81_RS01210

235. cyclopropane fatty acid synthase (Phosphatidylglycerol, n-C16:0), EC 2.1.1.79
   2 S-Adenosyl-L-methionine + Phosphatidylglycerol dihexadec-9-enoyl <-> 2 S-Adenosyl-homocysteine + 2 H+ + cyclopropane phosphatidylglycerol dihexadec-9,10-cyclo-anoyl  (cytosol_0)
   Genes: ACZ81_RS12975

236. precorrin-5 C1-methyltransferase, EC 2.1.1.-
   H2O + S-Adenosyl-L-methionine + Cobalt-precorrin 5 <-> S-Adenosyl-homocysteine + H+ + Acetaldehyde + Cobalt-precorrin 6  (cytosol_0)
   Genes: ACZ81_RS13490 or ACZ81_RS08365

237. Protein-L-glutamate-O4-methyl-ester acylhydrolase, EC 3.1.1.61
   H2O + Protein glutamate methyl ester <-> H+ + Methanol + Protein glutamate  (cytosol_0)
   Genes: ACZ81_RS01440 or ACZ81_RS01485 or ACZ81_RS05280

238. methanol hydrogen peroxide oxidoreductase, EC 1.11.1.21, 1.11.1.6, 1.11.1.7
   H2O2 + Methanol <-> 2 H2O + Formaldehyde  (cytosol_0)
   Genes: ACZ81_RS02015 or ACZ81_RS11995 or ACZ81_RS16130 or ACZ81_RS16920

239. formaldehyde:NAD+ oxidoreductase (mycothiol-formylating), EC 1.2.1.-, 1.2.1.66
   NAD + Formaldehyde + Mycothiol <-> NADH + H+ + S-Formylmycothiol  (cytosol_0)
   Genes: ACZ81_RS06525 or ACZ81_RS12305

240. 2 dehydropantoate formaldehyde lyase 3 methyl 2 oxobutanoate forming, EC 2.1.2.11, 4.1.2.12
   2-Dehydropantoate <-> Formaldehyde + 3-Methyl-2-oxobutanoate  (cytosol_0)
   Genes: ACZ81_RS17825

241. 3 methyl 2 oxobutanoate dihydrolipoyllysine residue 2 methylpropanoyltransferase lipoyllysine 2 oxidoreductase decarboxylating acceptor 2 methylpropanoylating, EC 1.2.4.4
   H+ + 3-Methyl-2-oxobutanoate + Lipoamide -> CO2 + S-(2-Methylpropionyl)-dihydrolipoamide  (cytosol_0)
   Genes: ACZ81_RS10150 or ACZ81_RS10145

242. beta-glucosidase (methyl-alpha-D-glucoside), EC 3.2.1.21
   H2O + alpha-Methyl-D-glucoside <-> D-Glucose + Methanol  (cytosol_0)
   Genes: ACZ81_RS19780 or ACZ81_RS18575

243. Lactose galactohydrolase, EC 3.2.1.108, 3.2.1.23
   H2O + LACT <-> D-Glucose + Galactose  (cytosol_0)
   Genes: ACZ81_RS01185

244. D-Glucose-1-phosphate:D-glucose-1-phosphate 6-phosphotransferase, EC 2.7.1.41
   2 H+ + 2 Glucose-1-phosphate <-> D-Glucose + D-glucose-1,6-biphosphate  (cytosol_0)
   Genes: ACZ81_RS11895

245. D-glucose O-acetyltransferase, EC 2.3.1.79
   Acetyl-CoA + D-Glucose -> CoA + 6-Acetyl-D-glucose  (cytosol_0)
   Genes: ACZ81_RS06950

246. D glucose aldose ketose isomerase, EC 5.3.1.5
   D-Glucose <-> D-Fructose  (cytosol_0)
   Genes: ACZ81_RS15045

247. ATP:D-fructose 6-phosphotransferase, EC 2.7.1.1, 2.7.1.4
   ATP + D-Fructose -> ADP + H+ + D-fructose-6-phosphate  (cytosol_0)
   Genes: ACZ81_RS18205

248. UTP:D-fructose-6-phosphate 1-phosphotransferase, EC 2.7.1.11
   UTP + D-fructose-6-phosphate -> UDP + H+ + D-fructose-1,6-bisphosphate  (cytosol_0)
   Genes: ACZ81_RS10020

249. ADP:D-fructose-6-phosphate 1-phosphotransferase, EC 2.7.1.146
   ADP + D-fructose-6-phosphate <-> AMP + 2 H+ + D-fructose-1,6-bisphosphate  (cytosol_0)
   Genes: ACZ81_RS14565

250. CTP:D-fructose-6-phosphate 1-phosphotransferase, EC 2.7.1.11
   CTP + D-fructose-6-phosphate -> H+ + CDP + D-fructose-1,6-bisphosphate  (cytosol_0)
   Genes: ACZ81_RS10020

251. D mannose 6 phosphate aldose ketose isomerase, EC 5.3.1.8
   D-mannose-6-phosphate <-> D-fructose-6-phosphate  (cytosol_0)
   Genes: ACZ81_RS07965 or ACZ81_RS17255

252. beta-glucosidase, EC 3.2.1.21
   H2O + beta-Methylglucoside <-> D-Glucose + Methanol  (cytosol_0)
   Genes: ACZ81_RS18575 or ACZ81_RS19780

253. Cyanoglycoside glucohydrolase, EC 3.2.1.21
   H2O + Cyanoglycoside <-> D-Glucose + Cyanohydrin  (cytosol_0)
   Genes: ACZ81_RS18575 or ACZ81_RS18565 or ACZ81_RS19780

254. Amylomaltase (maltohexaose), EC 2.4.1.25
   Maltose + Maltohexaose <-> D-Glucose + Maltoheptaose  (cytosol_0)
   Genes: ACZ81_RS11720

255. Gal beta1 3GalNAc beta1 4Gal beta1 4Glc beta1 1Cer galactohydrolase, EC 3.2.1.23
   H2O + GA1 <-> Galactose + GA2  (cytosol_0)
   Genes: ACZ81_RS01185

256. aldose-1-epimerase, EC 5.1.3.3
   beta D-Galactose <-> Galactose  (cytosol_0)
   Genes: ACZ81_RS00965

257. D-Galactose:oxygen 6-oxidoreductase, EC 1.1.3.9
   O2 + Galactose -> H2O2 + D-galacto-Hexodialdose  (cytosol_0)
   Genes: ACZ81_RS12345

258. beta D Galactosyl 1 4 beta D glucosylceramide N acetylhexosaminohydrolase, EC 3.2.1.52
   H2O + GA2 <-> N-Acetyl-D-chondrosamine + LacCer  (cytosol_0)
   Genes: ACZ81_RS08140 or ACZ81_RS14495 or ACZ81_RS18565 or ACZ81_RS02405

259. Trihexosylceramide N-acetylhexosaminohydrolase, EC 3.2.1.52
   N-Acetyl-D-chondrosamine + Trihexosylceramide <-> H2O + Globoside  (cytosol_0)
   Genes: ACZ81_RS08140 or ACZ81_RS18565 or ACZ81_RS02405 or ACZ81_RS14495

260. rxn06394, EC 3.2.1.18
   Neu5Ac + LacCer <-> H2O + GM3  (cytosol_0)
   Genes: ACZ81_RS19780 or ACZ81_RS18575

261. rxn06752, EC 3.2.1.18
   H2O + GM2 <-> Neu5Ac + GA2  (cytosol_0)
   Genes: ACZ81_RS19780 or ACZ81_RS18575

262. rxn03467, EC 3.2.1.18
   H2O + GT1b <-> Neu5Ac + GD1b  (cytosol_0)
   Genes: ACZ81_RS19780 or ACZ81_RS18575

263. rxn06760, EC 3.2.1.18
   Neu5Ac + GM1 <-> H2O + GD1a  (cytosol_0)
   Genes: ACZ81_RS19780 or ACZ81_RS18575

264. rxn03185, EC 2.4.99.8
   CMP-N-acetylneuraminate + GD1a <-> CMP + H+ + GT1b  (cytosol_0)
   Genes: ACZ81_RS12995

265. Acylneuraminyl hydrolase, EC 3.2.1.18
   Neu5Ac + GT1b <-> H2O + GQ1  (cytosol_0)
   Genes: ACZ81_RS19780 or ACZ81_RS18575

266. rxn03463, EC 2.4.99.8
   CMP-N-acetylneuraminate + GT1a <-> CMP + H+ + GQ1  (cytosol_0)
   Genes: ACZ81_RS12995

267. rxn06759, EC 2.4.99.8
   CMP-N-acetylneuraminate + GM1 <-> CMP + H+ + GD1b  (cytosol_0)
   Genes: ACZ81_RS12995

268. Protein glutamine amidohydrolase, EC 3.5.1.44
   H2O + Protein glutamine <-> NH3 + Protein glutamate  (cytosol_0)
   Genes: ACZ81_RS07840 or ACZ81_RS01480 or ACZ81_RS01435 or ACZ81_RS02830 or ACZ81_RS04475

269. Lysophospholipase L2 (2-acylglycerophosphotidate, n-C18:0), EC 3.1.1.5
   H2O + 2-octadecanoyl-sn-glycerol 3-phosphate <-> 2 H+ + Glycerol-3-phosphate + ocdca  (cytosol_0)
   Genes: ACZ81_RS14850 or ACZ81_RS06225 or ACZ81_RS02100

270. Lysophospholipase L1 (2-acylglycerophosphotidate, n-C18:0) (periplasm), EC 3.1.1.5
   H2O + 1-octadecanoyl-sn-glycerol 3-phosphate <-> H+ + Glycerol-3-phosphate + ocdca  (cytosol_0)
   Genes: ACZ81_RS02100 or ACZ81_RS14850 or ACZ81_RS06225

271. Lysophospholipase L2 (2-acylglycerophosphotidate, n-C16:1), EC 3.1.1.5
   H2O + 2-hexadec-9-enoyl-sn-glycerol 3-phosphate <-> 2 H+ + Glycerol-3-phosphate + hexadecenoate  (cytosol_0)
   Genes: ACZ81_RS02100 or ACZ81_RS14850 or ACZ81_RS06225

272. glycerol-3-phosphate acyltransferase (C12:0), EC 2.3.1.15
   Glycerol-3-phosphate + Dodecanoyl-ACP -> ACP + 1-dodecanoyl-sn-glycerol 3-phosphate  (cytosol_0)
   Genes: ACZ81_RS08570 or ACZ81_RS03290 or ACZ81_RS19590 or ACZ81_RS05120

273. glycerol-3-phosphate acyltransferase (C14:0), EC 2.3.1.15
   Glycerol-3-phosphate + Myristoyl-ACP -> ACP + 1-tetradecanoyl-sn-glycerol 3-phosphate  (cytosol_0)
   Genes: ACZ81_RS19590 or ACZ81_RS03290

274. 1-tetradecanoyl-sn-glycerol 3-phosphate O-acyltransferase (n-C14:0), EC 2.3.1.51
   H+ + Myristoyl-ACP + 1-tetradecanoyl-sn-glycerol 3-phosphate -> ACP + 1,2-ditetradecanoyl-sn-glycerol 3-phosphate  (cytosol_0)
   Genes: ACZ81_RS15575

275. CDP-diacylglycerol synthetase (n-C14:0), EC 2.7.7.41
   CTP + 1,2-ditetradecanoyl-sn-glycerol 3-phosphate -> PPi + H+ + CDP-1,2-ditetradecanoylglycerol  (cytosol_0)
   Genes: ACZ81_RS04855

276. Phosphatidylserine syntase (n-C14:0), EC 2.7.8.8
   L-Serine + CDP-1,2-ditetradecanoylglycerol -> CMP + 2 H+ + phosphatidylserine ditetradecanoyl  (cytosol_0)
   Genes: ACZ81_RS12875

277. Phosphatidylserine decarboxylase (n-C14:0), EC 4.1.1.65
   2 H+ + phosphatidylserine ditetradecanoyl -> CO2 + phosphatidylethanolamine ditetradecanoyl  (cytosol_0)
   Genes: ACZ81_RS02180

278. Phosphatidylglycerol synthase (n-C14:0), EC 2.7.8.5
   Glycerol-3-phosphate + CDP-1,2-ditetradecanoylglycerol <-> CMP + Phosphatidylglycerophosphate ditetradecanoyl  (cytosol_0)
   Genes: ACZ81_RS10490

279. phosphatidylglycerol phosphate phosphatase (n-C14:0), EC 3.1.3.27
   H2O + Phosphatidylglycerophosphate ditetradecanoyl -> Phosphate + H+ + Phosphatidylglycerol ditetradecanoyl  (cytosol_0)
   Genes: ACZ81_RS13010

280. myristoyl-1-acylglycerol-3-phosphate O-acyltransferase, EC 2.3.1.51
   H+ + Myristoyl-CoA + 1-tetradecanoyl-sn-glycerol 3-phosphate -> CoA + 1,2-ditetradecanoyl-sn-glycerol 3-phosphate  (cytosol_0)
   Genes: ACZ81_RS15575

281. Lysophospholipase L1 (2-acylglycerophosphotidate, n-C14:0) (periplasm), EC 3.1.1.5
   H2O + 1-tetradecanoyl-sn-glycerol 3-phosphate <-> H+ + Glycerol-3-phosphate + Myristic acid  (cytosol_0)
   Genes: ACZ81_RS14850 or ACZ81_RS06225 or ACZ81_RS02100

282. myristoyl-glycerol-3-phosphate O-acyltransferase, EC 2.3.1.15
   Glycerol-3-phosphate + Myristoyl-CoA -> CoA + 1-tetradecanoyl-sn-glycerol 3-phosphate  (cytosol_0)
   Genes: ACZ81_RS19590 or ACZ81_RS03290

283. glycerol-3-phosphate acyltransferase (C18:1), EC 2.3.1.15
   2 H+ + Glycerol-3-phosphate + Octadecenoyl-ACP -> ACP + 1-octadec-11-enoyl-sn-glycerol 3-phosphate  (cytosol_0)
   Genes: ACZ81_RS03290 or ACZ81_RS19590

284. 1-octadec-7-enoyl-sn-glycerol 3-phosphate O-acyltransferase (n-C18:1), EC 2.3.1.51
   H+ + Octadecenoyl-ACP + 1-octadec-11-enoyl-sn-glycerol 3-phosphate -> ACP + 1,2-dioctadec-11-enoyl-sn-glycerol 3-phosphate  (cytosol_0)
   Genes: ACZ81_RS15575

285. diacylglycerol kinase (n-C18:1), EC 2.7.1.107
   ATP + 1,2-Diacyl-sn-glycerol dioctadec-11-enoyl <-> ADP + 1,2-dioctadec-11-enoyl-sn-glycerol 3-phosphate  (cytosol_0)
   Genes: ACZ81_RS03960 or ACZ81_RS10335

286. CDP-diacylglycerol synthetase (n-C18:1), EC 2.7.7.41
   CTP + 1,2-dioctadec-11-enoyl-sn-glycerol 3-phosphate -> PPi + H+ + CDP-1,2-dioctadec-11-enoylglycerol  (cytosol_0)
   Genes: ACZ81_RS04855

287. Phosphatidylserine syntase (n-C18:1), EC 2.7.8.8
   L-Serine + CDP-1,2-dioctadec-11-enoylglycerol -> CMP + 2 H+ + phosphatidylserine dioctadec-11-enoyl  (cytosol_0)
   Genes: ACZ81_RS12875

288. Phosphatidylserine decarboxylase (n-C18:1), EC 4.1.1.65
   2 H+ + phosphatidylserine dioctadec-11-enoyl -> CO2 + phosphatidylethanolamine dioctadec-11-enoyl  (cytosol_0)
   Genes: ACZ81_RS02180

289. Lysophospholipase L2 (2-acylglycerophosphotidate, n-C14:0), EC 3.1.1.5
   H2O + 2-tetradecanoyl-sn-glycerol 3-phosphate <-> 2 H+ + Glycerol-3-phosphate + Myristic acid  (cytosol_0)
   Genes: ACZ81_RS14850 or ACZ81_RS06225 or ACZ81_RS02100

290. Glycerophosphodiester phosphodiesterase (Glycerophosphoserine), EC 3.1.4.46
   H2O + Glycerophosphoserine <-> L-Serine + H+ + Glycerol-3-phosphate  (cytosol_0)
   Genes: ACZ81_RS05940 or ACZ81_RS02170

291. Phosphatidylserine syntase (n-C16:1), EC 2.7.8.8
   L-Serine + CDP-1,2-dihexadec-9-enoylglycerol -> CMP + 2 H+ + phosphatidylserine dihexadec-9-enoyl  (cytosol_0)
   Genes: ACZ81_RS12875

292. Phosphatidylserine decarboxylase (n-C16:1), EC 4.1.1.65
   2 H+ + phosphatidylserine dihexadec-9-enoyl -> CO2 + phosphatidylethanolamine dihexadec-9enoyl  (cytosol_0)
   Genes: ACZ81_RS02180

293. Phosphatidylserine syntase (n-C12:0), EC 2.7.8.8
   L-Serine + CDP-1,2-didodecanoylglycerol -> CMP + 2 H+ + phosphatidylserine didodecanoyl  (cytosol_0)
   Genes: ACZ81_RS12875

294. Phosphatidylserine decarboxylase (n-C12:0), EC 4.1.1.65
   2 H+ + phosphatidylserine didodecanoyl -> CO2 + phosphatidylethanolamine didodecanoyl  (cytosol_0)
   Genes: ACZ81_RS02180

295. L-serine:NADP+ 3-oxidoreductase, EC 1.1.1.276
   NADP + L-Serine <-> NADPH + H+ + 2-Aminomalonate semialdehyde  (cytosol_0)
   Genes: ACZ81_RS12960

296. Phosphatidylserine syntase (n-C16:0), EC 2.7.8.8
   L-Serine + CDP-1,2-dihexadecanoylglycerol -> CMP + 2 H+ + phosphatidylserine dihexadecanoyl  (cytosol_0)
   Genes: ACZ81_RS12875

297. Phosphatidylserine decarboxylase (n-C16:0), EC 4.1.1.65
   2 H+ + phosphatidylserine dihexadecanoyl -> CO2 + phosphatidylethanolamine dihexadecanoyl  (cytosol_0)
   Genes: ACZ81_RS02180

298. glycerol 3 phosphate acyl coa acyltransferase 16 0, EC 2.3.1.15
   H+ + Glycerol-3-phosphate + Palmitoyl-CoA -> CoA + 1-hexadecanoyl-sn-glycerol 3-phosphate  (cytosol_0)
   Genes: ACZ81_RS19590 or ACZ81_RS03290

299. 1-hexadecanoyl-sn-glycerol 3-phosphate O-acyltransferase (n-C16:0), EC 2.3.1.51
   H+ + Palmitoyl-ACP + 1-hexadecanoyl-sn-glycerol 3-phosphate -> ACP + 1,2-dihexadecanoyl-sn-glycerol 3-phosphate  (cytosol_0)
   Genes: ACZ81_RS15575

300. CDP-diacylglycerol synthetase (n-C16:0), EC 2.7.7.41
   CTP + 1,2-dihexadecanoyl-sn-glycerol 3-phosphate -> PPi + H+ + CDP-1,2-dihexadecanoylglycerol  (cytosol_0)
   Genes: ACZ81_RS04855

301. palmitoyl-1-acylglycerol-3-phosphate O-acyltransferase, EC 2.3.1.51
   Palmitoyl-CoA + 1-hexadecanoyl-sn-glycerol 3-phosphate -> CoA + 1,2-dihexadecanoyl-sn-glycerol 3-phosphate  (cytosol_0)
   Genes: ACZ81_RS15575

302. glycerol-3-phosphate acyltransferase (C16:1), EC 2.3.1.15
   2 H+ + Glycerol-3-phosphate + Hexadecenoyl-ACP -> ACP + 1-hexadec-9-enoyl-sn-glycerol 3-phosphate  (cytosol_0)
   Genes: ACZ81_RS19590 or ACZ81_RS03290

303. 1-hexadec-7-enoyl-sn-glycerol 3-phosphate O-acyltransferase (n-C16:1), EC 2.3.1.51
   H+ + Hexadecenoyl-ACP + 1-hexadec-9-enoyl-sn-glycerol 3-phosphate -> ACP + 1,2-dihexadec-9-enoyl-sn-glycerol 3-phosphate  (cytosol_0)
   Genes: ACZ81_RS15575

304. CDP-diacylglycerol synthetase (n-C16:1), EC 2.7.7.41
   CTP + 1,2-dihexadec-9-enoyl-sn-glycerol 3-phosphate -> PPi + H+ + CDP-1,2-dihexadec-9-enoylglycerol  (cytosol_0)
   Genes: ACZ81_RS04855

305. Phosphatidylglycerol synthase (n-C16:1), EC 2.7.8.5
   Glycerol-3-phosphate + CDP-1,2-dihexadec-9-enoylglycerol <-> CMP + Phosphatidylglycerophosphate dihexadec-9-enoyl  (cytosol_0)
   Genes: ACZ81_RS10490

306. phosphatidylglycerol phosphate phosphatase (n-C16:1), EC 3.1.3.27
   H2O + Phosphatidylglycerophosphate dihexadec-9-enoyl -> Phosphate + H+ + Phosphatidylglycerol dihexadec-9-enoyl  (cytosol_0)
   Genes: ACZ81_RS13010

307. Lysophospholipase L1 (2-acylglycerophosphotidate, n-C16:1) (periplasm), EC 3.1.1.5
   H2O + 1-hexadec-9-enoyl-sn-glycerol 3-phosphate <-> 2 H+ + Glycerol-3-phosphate + hexadecenoate  (cytosol_0)
   Genes: ACZ81_RS14850 or ACZ81_RS06225 or ACZ81_RS02100

308. glycerol-3-phosphate acyltransferase (C16:0), EC 2.3.1.15
   2 H+ + Glycerol-3-phosphate + Palmitoyl-ACP -> ACP + 1-hexadecanoyl-sn-glycerol 3-phosphate  (cytosol_0)
   Genes: ACZ81_RS08570 or ACZ81_RS03290 or ACZ81_RS19590 or ACZ81_RS05120

309. Phosphatidylglycerol synthase (n-C12:0), EC 2.7.8.5
   Glycerol-3-phosphate + CDP-1,2-didodecanoylglycerol <-> CMP + Phosphatidylglycerophosphate didodecanoyl  (cytosol_0)
   Genes: ACZ81_RS10490

310. phosphatidylglycerol phosphate phosphatase (n-C14:0), EC 3.1.3.27
   H2O + Phosphatidylglycerophosphate didodecanoyl -> Phosphate + H+ + Phosphatidylglycerol didodecanoyl  (cytosol_0)
   Genes: ACZ81_RS13010

311. Lysophospholipase L1 (2-acylglycerophosphoglycerol, n-C16:1) (periplasm), EC 3.1.1.5
   H2O + 1-Acyl-sn-glycero-3-phosphoglycerol hexadec-9-enoyl <-> H+ + Glycerophosphoglycerol + hexadecenoate  (cytosol_0)
   Genes: ACZ81_RS02100 or ACZ81_RS14850 or ACZ81_RS06225

312. Glycerophosphodiester phosphodiesterase (Glycerophosphoglycerol), EC 3.1.4.46
   H2O + Glycerophosphoglycerol -> H+ + Glycerol-3-phosphate + Glycerol  (cytosol_0)
   Genes: ACZ81_RS05940 or ACZ81_RS02170

313. Galactosylglycerol galactohydrolase, EC 3.2.1.-
   H2O + Galactosylglycerol <-> Glycerol + Galactose  (cytosol_0)
   Genes: ACZ81_RS05035

314. alpha galactosidase putative melibiase putative alpha D galactoside galactohydrolase putative, EC 3.2.1.22
   H2O + DGDG <-> Galactose + MGDG  (cytosol_0)
   Genes: ACZ81_RS01000

315. glycosyl hydrolase family 35 protein, EC 3.2.1.23
   H2O + GM1 <-> Galactose + GM2  (cytosol_0)
   Genes: ACZ81_RS01185

316. alpha galactosidase putative melibiase putative alpha D galactoside galactohydrolase putative, EC 3.2.1.22
   H2O + Digalactosylceramide <-> Galactose + Cerebroside  (cytosol_0)
   Genes: ACZ81_RS01000

317. rxn06750, EC 2.4.99.8
   CMP-N-acetylneuraminate + GM2 <-> CMP + H+ + GD2  (cytosol_0)
   Genes: ACZ81_RS12995

318. Lysophospholipase L2 (2-acylglycerophosphoglycerol, n-C12:0), EC 3.1.1.5
   H2O + 2-Acyl-sn-glycero-3-phosphoglycerol dodecanoyl <-> H+ + ddca + Glycerophosphoglycerol  (cytosol_0)
   Genes: ACZ81_RS02100 or ACZ81_RS14850 or ACZ81_RS06225

319. Lysophospholipase L1 (2-acylglycerophosphoglycerol, n-C12:0) (periplasm), EC 3.1.1.5
   H2O + 1-Acyl-sn-glycero-3-phosphoglycerol dodecanoyl <-> H+ + ddca + Glycerophosphoglycerol  (cytosol_0)
   Genes: ACZ81_RS02100 or ACZ81_RS06225 or ACZ81_RS14850

320. Lysophospholipase L1 (2-acylglycerophosphoglycerol, n-C18:0) (periplasm), EC 3.1.1.5
   H2O + 1-Acyl-sn-glycero-3-phosphoglycerol octadecanoyl <-> H+ + ocdca + Glycerophosphoglycerol  (cytosol_0)
   Genes: ACZ81_RS06225 or ACZ81_RS14850 or ACZ81_RS02100

321. Lysophospholipase L2 (2-acylglycerophosphoglycerol, n-C18:0), EC 3.1.1.5
   H2O + 2-Acyl-sn-glycero-3-phosphoglycerol octadecanoyl <-> H+ + ocdca + Glycerophosphoglycerol  (cytosol_0)
   Genes: ACZ81_RS02100 or ACZ81_RS14850 or ACZ81_RS06225

322. Lysophospholipase L1 (2-acylglycerophosphoglycerol, n-C14:1) (periplasm), EC 3.1.1.5
   H2O + 1-Acyl-sn-glycero-3-phosphoglycerol tetradec-7-enoyl <-> H+ + Glycerophosphoglycerol + tetradecenoate  (cytosol_0)
   Genes: ACZ81_RS14850 or ACZ81_RS06225 or ACZ81_RS02100

323. Lysophospholipase L2 (2-acylglycerophosphoglycerol, n-C14:0), EC 3.1.1.5
   H2O + 2-Acyl-sn-glycero-3-phosphoglycerol tetradecanoyl <-> H+ + Glycerophosphoglycerol + Myristic acid  (cytosol_0)
   Genes: ACZ81_RS14850 or ACZ81_RS06225 or ACZ81_RS02100

324. Lysophospholipase L2 (2-acylglycerophosphoglycerol, n-C18:1), EC 3.1.1.5
   H2O + 2-Acyl-sn-glycero-3-phosphoglycerol octadec-11-enoyl <-> H+ + Glycerophosphoglycerol + octadecenoate  (cytosol_0)
   Genes: ACZ81_RS02100 or ACZ81_RS14850 or ACZ81_RS06225

325. Lysophospholipase L1 (2-acylglycerophosphoglycerol, n-C14:0) (periplasm), EC 3.1.1.5
   H2O + 1-Acyl-sn-glycero-3-phosphoglycerol tetradecanoyl <-> H+ + Glycerophosphoglycerol + Myristic acid  (cytosol_0)
   Genes: ACZ81_RS14850 or ACZ81_RS06225 or ACZ81_RS02100

326. Lysophospholipase L1 (2-acylglycerophosphoglycerol, n-C18:1) (periplasm), EC 3.1.1.5
   H2O + 1-Acyl-sn-glycero-3-phosphoglycerol octadec-11-enoyl <-> H+ + Glycerophosphoglycerol + octadecenoate  (cytosol_0)
   Genes: ACZ81_RS02100 or ACZ81_RS14850 or ACZ81_RS06225